85962.8 (emmamglass/PATHGENN): Pentose phosphate pathway
Organism: Helicobacter pylori 26695
14 reactions and 14 genes.
The model file names no subsystems; reactions are grouped by the subsystem or pathway that their identifiers have in BiGG, VMH, KEGG or MetaCyc, so a group may be only a fragment of its pathway.
Gene identifiers with a prefix, such as hpy:HP1101, appear to be sequence matches in KEGG and can belong to other species.

1. 6-phosphoglucose dehydrogenase (rxn38115_c), EC 1.1.1.49
   NADP + beta-D-Glucose 6-phosphate ⇌ NADPH + 6-phospho-D-glucono-1-5-lactone + H+  (cytosol)
   Genes: hpy:HP1101

2. 6-Phosphogluconolactonase (rxn19018_c), EC 3.1.1.31
   H2O + 6-phospho-D-glucono-1-5-lactone ⇌ H+ + 6-Phospho-D-gluconate  (cytosol)
   Genes: hpy:HP1102

3. 6-Phospho-D-gluconate hydro-lyase(2-dehydro-3-deoxy-6-phospho-D-gluconate-forming) (rxn15296_c), EC 4.2.1.12
   6-Phospho-D-gluconate → 2-Dehydro-3-deoxy-D-galactonate 6-phosphate + H2O  (cytosol)
   Genes: hpy:HP1100

4. Phosphogluconate Dehydrogenase (Decarboxylating) (rxn38009_c), EC 1.1.1.351, 1.1.1.44
   NADP + 6-Phospho-D-gluconate ⇌ NADPH + CO2 + D-Ribulose5-phosphate  (cytosol)
   Genes: snu:SPNA45_01674

5. 5-phosphoribose isomerase (rxn38284_c), EC 5.3.1.6
   ribose-5-phosphate ⇌ D-Ribulose5-phosphate  (cytosol)
   Genes: hpy:HP0574

6. Erythrose-4-Phosphate Epimerase (rxn28146_c), EC 5.1.3.1
   D-Ribulose5-phosphate ⇌ D-Xylulose5-phosphate  (cytosol)
   Genes: hpy:HP1386

7. Transketolase (rxn34273_c), EC 2.2.1.1
   D-Xylulose5-phosphate + alpha-D-Ribose 5-phosphate ⇌ Glyceraldehyde3-phosphate + Sedoheptulose7-phosphate  (cytosol)
   Genes: hpy:HP1088

8. 2-Dehydro-3-Deoxy-D-Gluconate-6-Phosphate D-Glyceraldehyde-3-Phosphate-Lyase (rxn03884_c), EC 4.1.2.-, 4.1.2.14
   2-Keto-3-deoxy-6-phosphogluconate ⇌ Pyruvate + Glyceraldehyde3-phosphate  (cytosol)
   Genes: hpy:HP1099

9. 2-Deoxy-D-Ribose-5-Phosphate Acetaldehyde-Lyase (D-Glyceraldehyde-3-Phosphate-Forming) (rxn00784_c), EC 4.1.2.4
   deoxyribose-5-phosphate ⇌ Acetaldehyde + Glyceraldehyde3-phosphate  (cytosol)
   Genes: tid:Thein_0176

10. D-Fructose 6-phosphate:D-glyceraldehyde-3-phosphate glycolaldehyde transferase (rxn27536_c), EC 2.2.1.1
   D-Xylulose5-phosphate + D-Erythrose4-phosphate ⇌ 6-O-phosphonato-beta-D-fructofuranose + Glyceraldehyde3-phosphate  (cytosol)
   Genes: hpy:HP1088

11. Transaldolase (rxn33318_c), EC 2.2.1.2
   Glyceraldehyde3-phosphate + Sedoheptulose7-phosphate ⇌ D-fructose-6-phosphate + D-Erythrose4-phosphate  (cytosol)
   Genes: hpy:HP1495

12. Phosphoglucomutase (rxn34262_c), EC 5.4.2.2, 5.4.2.7
   Ribose 1-phosphate ⇌ alpha-D-Ribose 5-phosphate  (cytosol)
   Genes: hpy:HP1179 or stur:STURON_00823 or hpy:HP1275

13. 2-Deoxy-D-ribose 1-phosphate 1,5-phosphomutase (rxn01986_c), EC 5.4.2.7
   deoxyribose-1-phosphate ⇌ deoxyribose-5-phosphate  (cytosol)
   Genes: hpy:HP1179

14. 5-phosphoribose pyrophosphorylase (rxn38273_c), EC 2.7.6.1
   ATP + ribose-5-phosphate ⇌ AMP + H+ + PRPP  (cytosol)
   Genes: hpy:HP0742

Genes: hpy:HP1101, hpy:HP1179, stur:STURON_00823, hpy:HP1275, hpy:HP0574, hpy:HP1099, tid:Thein_0176, hpy:HP1088, hpy:HP1100, hpy:HP0742, snu:SPNA45_01674, hpy:HP1102, hpy:HP1386, hpy:HP1495